Organism: Saccharomyces cerevisiae
Category: Metabolic

Description
The biosynthesis of cardiolipin (CL) begins in the endoplasmic reticulum. Glycerone phosphate interacts with an NADPH resulting in the release of NADP and glycerol 3-phosphate. Glycerol 3-phosphate reacts with glycerol-3-phosphate O-acyltransferase resulting in the release of 1-acyl-sn-glycerol 3-phosphate (lysophosphatidic acid or LysoPA). The resulting compound reacts with an acyl-CoA via lysophosphatidate acyltransferase, resulting in the release of a phosphatidic acid (PA or 1,2-diacyl-sn-glycerol 3-phosphate). Phosphatidic acid is transported to the mitochondrial outer membrane. Once in, it gets transported into the mitochondrial inner membrane. The phosphatidic acid reacts with cytidine triphosphate through a phosphatidate cytidyltransferase resulting in the release of a CDP-diacylglycerol (CDP-DG). The resulting compound reacts with a glycerol 3-phosphate through a CDP-diacylglycerol-glycerol-3-phosphate 3-phosphatidyltransferase resulting in the release of cytidine monophosphate and phosphatidylglycerophosphate (PGP). PGP reacts with phosphatidylglycerophosphatase GEP4 resulting in the release of phosphatidylglycerol (PG). PG reacts with a CDP-DG through a cardiolipin synthase resulting in the release of CL and cytidine monophosphate. Cardiolipin remodelling begins with the removal of an acyl chain to form 1-monolysocardiolipin (1-MLCL) via the lipase Cld1p. This is followed by the enzyme Taz1p transferring an acyl chain from a phospholipid (e.g. phosphatidylcholine) to reform cardiolipin.

Reactions
1. Hydrogen Ion + Glycerone phosphate + NADPH => NADP + Glycerol 3-phosphate
2. (2E)-Hexadecenoyl-CoA + Glycerol 3-phosphate => Coenzyme A + 1-palmitoylglycerol 3-phosphate; catalysed by Glycerol-3-phosphate O-acyltransferase (GPT2, SCT1)
3. Palmityl-CoA + 1-palmitoylglycerol 3-phosphate => Coenzyme A + PA(15:0/15:0); catalysed by oleoyl-CoA: lysophosphatidate acyltransferase (LOA1, ALE1, TGL4, SLC1, TGL5)
4. Transport: PA(15:0/15:0) [Mitochondrial Outer Membrane] => PA(15:0/15:0) [Inner Membrane]; transporter: Ups1/Mdm35p heterodimer (UPS1, MDM35)
5. Transport: PA(15:0/15:0) [Endoplasmic Reticulum] => PA(15:0/15:0) [Mitochondrial Outer Membrane]; transporter: ERMES COMPLEX (MMM1, MDM12, MDM10, MDM34)
6. Cytidine triphosphate + Hydrogen Ion + PA(15:0/15:0) => CDP-DG(15:0/15:0) + Pyrophosphate; catalysed by Phosphatidate cytidylyltransferase (CDS1, TAM41); EC 2.7.7.41
7. CDP-DG(15:0/15:0) + Glycerol 3-phosphate => Cytidine monophosphate + PGP(15:0/15:0) + Hydrogen Ion; catalysed by CDP-diacylglycerol--glycerol-3-phosphate 3-phosphatidyltransferase (PGS1); EC 2.7.8.5
8. Water + PGP(15:0/15:0) => PG(15:0/15:0) + Phosphate; catalysed by Phosphatidylglycerophosphatase GEP4, mitochondrial (GEP4); EC 3.1.3.27
9. CDP-DG(16:1(11Z)/20:1(11Z)) + PG(15:0/15:0) => Cytidine monophosphate + Hydrogen Ion + CL(15:0/15:0/16:1(11Z)/20:1(11Z)); catalysed by Cardiolipin synthase (CMP-forming) (CRD1); EC 2.7.8.41
10. CL(15:0/15:0/16:1(11Z)/20:1(11Z)) => CL(15:0/15:0/16:1(11Z)/20:1(11Z)) (the change is not specified)
11. CL(15:0/15:0/16:1(11Z)/20:1(11Z)) => 1-MLCL(0:0/16:0/16:0/16:0); catalysed by lipase Cldp1 (CENPK1137D_3078)
12. 1-MLCL(0:0/16:0/16:0/16:0) => 2-MLCL(16:0/16:0/16:0/0:0)
13. 2-MLCL(16:0/16:0/16:0/0:0) => 2-MLCL(16:0/16:0/16:0/0:0) (the change is not specified)
14. 2-MLCL(16:0/16:0/16:0/0:0) => CL(15:0/15:0/16:1(11Z)/20:1(11Z)); catalysed by transacylase Taz1p (CENPK1137D_1833)

Proteins
Glycerol-3-phosphate O-acyltransferase 2 (GPT2, P36148); Glycerol-3-phosphate O-acyltransferase 1 (SCT1, P32784); acyl-CoA:lyso-phospholipid acyltransferase (ALE1, Q08548); Probable 1-acyl-sn-glycerol-3-phosphate acyltransferase (SLC1, P33333); Lipase 4 (TGL4, P36165); Lysophosphatidic acid:oleoyl-CoA acyltransferase 1 (LOA1, Q06508); Lipase 5 (TGL5, Q12043); CDP-diacylglycerol--glycerol-3-phosphate 3-phosphatidyltransferase (PGS1, P25578); Phosphatidate cytidylyltransferase, mitochondrial (TAM41, P53230); Phosphatidylglycerophosphatase GEP4, mitochondrial (GEP4, P38812); Protein UPS1, mitochondrial (UPS1, Q05776); Mitochondrial distribution and morphology protein 34 (MDM34, P53083); Phosphatidate cytidylyltransferase (CDS1, P38221); Mitochondrial distribution and morphology protein 35 (MDM35, O60200); Maintenance of mitochondrial morphology protein 1 (MMM1, P41800); Mitochondrial distribution and morphology protein 10 (MDM10, P18409); Mitochondrial distribution and morphology protein 12 (MDM12, Q92328); Cardiolipin synthase (CMP-forming) (CRD1, Q07560); lipase Cldp1 (CENPK1137D_3078, N1P9W4); transacylase Taz1p (CENPK1137D_1833, N1NWI7)

Metabolites
(2E)-Hexadecenoyl-CoA; 1-MLCL(0:0/16:0/16:0/16:0); 1-palmitoylglycerol 3-phosphate; 2-MLCL(16:0/16:0/16:0/0:0); CDP-DG(15:0/15:0); CDP-DG(16:1(11Z)/20:1(11Z)); CL(15:0/15:0/16:1(11Z)/20:1(11Z)); Coenzyme A; Cytidine monophosphate; Cytidine triphosphate; Glycerol 3-phosphate; Glycerone phosphate; Hydrogen Ion; NADP; NADPH; PA(15:0/15:0); PG(15:0/15:0); PGP(15:0/15:0); Palmityl-CoA; Phosphate; Pyrophosphate; Water

Pathway: Cardiolipin Biosynthesis CL(15:0/15:0/16:1(11Z)/20:1(11Z)) (SMP0010565, PW011423)